NAD metabolism in Lactobacillus iners LactinV 09V1 c
Subsystem of AGORA2 Lactobacillus iners LactinV 09V1 c, a genome-scale metabolic model of Lactobacillus iners LactinV 09V1 c, version 2.01. It holds 8 reactions and 9 genes.
Reactions are grouped by the subsystem they have in other AGORA2 strains.

reaction | equation | compartment | EC | gene rule | PMID
NAD Kinase | ATP + Nicotinamide adenine dinucleotide → ADP + proton + Nicotinamide adenine dinucleotide phosphate | cytoplasm | 2.7.1.23 | HMPREF9213_RS01175 or G6Z82_RS05220 [WP_006731189.1] | -
NAD kinase (dTTP) | dTTP + Nicotinamide adenine dinucleotide → dTDP + proton + Nicotinamide adenine dinucleotide phosphate | cytoplasm | 2.7.1.23 | G6Z82_RS05220 [WP_006731189.1] or HMPREF9213_RS01175 | -
NMN phosphatase | ADP + proton + NMN → ATP + N-Ribosylnicotinamide | cytoplasm | 3.1.3.2 | HMPREF9213_RS00175 | -
NADH peroxidase | Hydrogen peroxide + proton + Nicotinamide adenine dinucleotide - reduced → 2 Water + Nicotinamide adenine dinucleotide | cytoplasm | - | HMPREF9213_RS06350 or HMPREF9213_RS01705 or HMPREF9213_RS01705 or HMPREF9213_RS06350 | -
NAD synthase (nh3) | ATP + Deamino-NAD+ + Ammonium → AMP + proton + Nicotinamide adenine dinucleotide + Diphosphate | cytoplasm | 6.3.1.5, 6.3.5.1 | 879299.3.148.peg | -
NAPRTase | proton + Nicotinate + 5-Phospho-alpha-D-ribose 1-diphosphate → Nicotinate D-ribonucleotide + Diphosphate | cytoplasm | 2.4.2.11 | HMPREF9213_RS00825 or G6Z82_RS04865 [WP_006731299.1] | -
Nicotinate-Nucleotide Adenylyltransferase | ATP + proton + Nicotinate D-ribonucleotide → Deamino-NAD+ + Diphosphate | cytoplasm | 2.7.7.1, 2.7.7.18 | 879299.3.807.peg | -
Nicotinate-nucleotide dimethylbenzimidazole phosphoribosyltransferase | 5,6-Dimethylbenzimidazole + Nicotinate D-ribonucleotide → N1-(5-Phospho-alpha-D-ribosyl)-5,6-dimethylbenzimidazole + proton + Nicotinate | cytoplasm | 2.4.2.21 | - | -

Genes: HMPREF9213_RS01175, G6Z82_RS05220, 879299.3.148.peg, HMPREF9213_RS00825, G6Z82_RS04865, HMPREF9213_RS00175, 879299.3.807.peg, HMPREF9213_RS06350, HMPREF9213_RS01705